Cardiolipin Biosynthesis CL(i-13:0/i-13:0/i-12:0/a-15:0) (SMP0057316, PW058237)

Organism: Homo sapiens
Category: Disease

Description:
Cardiolipin (CL) is an important component of the inner mitochondrial membrane where it constitutes about 20% of the total lipid composition. It is essential for the optimal function of numerous enzymes that are involved in mitochondrial energy metabolism. (Wikipedia) Cardiolipin biosynthesis occurs mainly in the mitochondria, but there also exists an alternative synthesis route for CDP-diacylglycerol that takes place in the endoplasmic reticulum. This second route may supplement this pathway. All membrane-localized enzymes are coloured dark green in the image. First, dihydroxyacetone phosphate (or glycerone phosphate) from glycolysis is used by the cytosolic enzyme glycerol-3-phosphate dehydrogenase [NAD(+)] to synthesize sn-glycerol 3-phosphate. Second, the mitochondrial outer membrane enzyme glycerol-3-phosphate acyltransferase esterifies an acyl-group to the sn-1 position of sn-glycerol 3-phosphate to form 1-acyl-sn-glycerol 3-phosphate (lysophosphatidic acid or LPA). Third, the enzyme 1-acyl-sn-glycerol-3-phosphate acyltransferase converts LPA into phosphatidic acid (PA or 1,2-diacyl-sn-glycerol 3-phosphate) by esterifying an acyl-group to the sn-2 position of the glycerol backbone. PA is then transferred to the inner mitochondrial membrane to continue cardiolipin synthesis. Fourth, magnesium-dependent phosphatidate cytidylyltransferase catalyzes the conversion of PA into CDP-diacylglycerol. Fifth, CDP-diacylglycerol--glycerol-3-phosphate 3-phosphatidyltransferase synthesizes phosphatidylglycerophosphate (PGP). Sixth, phosphatidylglycerophosphatase and protein-tyrosine phosphatase dephosphorylates PGP to form phosphatidylglycerol (PG). Last, cardiolipin synthase catalyzes the synthesis of cardiolipin by transferring a phosphatidyl group from a second CDP-diacylglycerol to PG. It requires a divalent metal cation cofactor. Newly synthesized cardiolipins undergo remodeling, a process carried out by the enzyme tafazzin. A mutated tafazzin gene disrupts this post-synthetic remodeling and causes Barth syndrome (BTHS), an X-linked human disease (PMID: 16973164). BTHS patients seem to lack acyl specificity and consequently, many potential cardiolipin species can exist (PMID: 16226238).

Steps:
1. NADH + Dihydroxyacetone phosphate + Hydrogen Ion => NAD + Glycerol 3-phosphate; enzyme: Glycerol-3-phosphate dehydrogenase [NAD(+)], cytoplasmic (GPD1)
2. Isotridecanoyl-CoA + Glycerol 3-phosphate => Coenzyme A + LPA(i-13:0/0:0); enzyme: Glycerol-3-phosphate acyltransferase 1, mitochondrial (GPAM)
3. LPA(i-13:0/0:0) + Isotridecanoyl-CoA => Coenzyme A + PA(i-13:0/i-13:0); enzyme: 1-acyl-sn-glycerol-3-phosphate acyltransferase epsilon (AGPAT5)
4. Cytidine triphosphate + PA(i-13:0/i-13:0) => CDP-DG(i-13:0/i-13:0) + Pyrophosphate; enzyme: Phosphatidate cytidylyltransferase 2 (CDS2); EC 2.7.7.41
5. CDP-DG(i-13:0/i-13:0) + Glycerol 3-phosphate => Cytidine monophosphate + PGP(i-13:0/i-13:0); enzyme: CDP-diacylglycerol--glycerol-3-phosphate 3-phosphatidyltransferase, mitochondrial (PGS1); EC 2.7.8.5
6. Water + PGP(i-13:0/i-13:0) => Phosphate + PG(i-13:0/i-13:0); enzyme: Phosphatidylglycerophosphatase and protein-tyrosine phosphatase 1 (PTPMT1)
7. CDP-DG(i-12:0/a-15:0) + PG(i-13:0/i-13:0) => Cytidine monophosphate + CL(i-13:0/i-13:0/i-12:0/a-15:0); enzyme: Cardiolipin synthase (CRLS1)

Linked pathways:
Glycolysis via Dihydroxyacetone phosphate

Proteins:
Phosphatidate cytidylyltransferase 2 (CDS2, O95674); Cardiolipin synthase (CRLS1, Q9UJA2); CDP-diacylglycerol--glycerol-3-phosphate 3-phosphatidyltransferase, mitochondrial (PGS1, Q32NB8); Glycerol-3-phosphate acyltransferase 1, mitochondrial (GPAM, Q9HCL2); Glycerol-3-phosphate dehydrogenase [NAD(+)], cytoplasmic (GPD1, P21695); Phosphatidylglycerophosphatase and protein-tyrosine phosphatase 1 (PTPMT1, Q8WUK0); 1-acyl-sn-glycerol-3-phosphate acyltransferase epsilon (AGPAT5, Q9NUQ2)

Metabolites:
CDP-DG(i-12:0/a-15:0); CDP-DG(i-13:0/i-13:0); CL(i-13:0/i-13:0/i-12:0/a-15:0); Coenzyme A; Cytidine monophosphate; Cytidine triphosphate; Dihydroxyacetone phosphate; Glycerol 3-phosphate; Hydrogen Ion; Isotridecanoyl-CoA; LPA(i-13:0/0:0); NAD; NADH; PA(i-13:0/i-13:0); PG(i-13:0/i-13:0); PGP(i-13:0/i-13:0); Phosphate; Pyrophosphate; Water

References:
PMID 16678169, PMID 21173190, PMID 22409430, PMID 18238778, PMID 16460752, PMID 24549054, PMID 7772607, PMID 14702039, PMID 17974005